1200721.0 (lanl/friendlyNets), a genome-scale metabolic model of Lachnospiraceae bacterium RM5: subsystems with one or two reactions
The model file names no subsystems; reactions are grouped by the subsystem or pathway that their identifiers have in BiGG, VMH, KEGG or MetaCyc, so a group may be only a fragment of its pathway.

Biosynthesis of siderophore group nonribosomal peptides
1. Isochorismate pyruvate-hydrolase, EC 3.3.2.1
   H2O + Isochorismate -> Pyruvate + 2,3-Dihydroxy-2,3-dihydrobenzoate  (cytosol)
   Genes: SEQ21136.1

Benzoate degradation
1. (S)-3-Hydroxybutanoyl-CoA:NADP+ oxidoreductase, EC 1.1.1.157
   NADP + (S)-3-Hydroxybutyryl-CoA <-> NADPH + Acetoacetyl-CoA + H+  (cytosol)
   Genes: SEQ06834.1

S-adenosyl-L-methionine cycle I
1. S-ribosylhomocysteine lyase, EC 4.4.1.21
   S-Ribosylhomocysteine -> Homocysteine + 4-5-dihydroxy-2-3-pentanedione  (cytosol)
   Genes: SEQ34636.1

Pentose and glucuronate interconversions
1. UDP-glucose:NAD+ 6-oxidoreductase, EC 1.1.1.22
   2 NAD + H2O + UDP-glucose <-> 2 NADH + UDPglucuronate + 3 H+  (cytosol)
   Genes: SEQ27867.1

(aminomethyl)phosphonate degradation
1. diphosphate phosphohydrolase, EC 3.6.1.1
   H2O + PPi -> 2 Phosphate + H+  (cytosol)
   Genes: SEQ28093.1

Taurine and hypotaurine metabolism
1. ATP:acetate phosphotransferase, EC 2.7.2.1, 2.7.2.15
   ATP + Acetate <-> Acetylphosphate + ADP  (cytosol)
   Genes: SEP72132.1
2. acetyl-CoA:phosphate acetyltransferase, EC 2.3.1.8
   Phosphate + Acetyl-CoA <-> CoA + Acetylphosphate  (cytosol)
   Genes: SEP77695.1

Fatty Acid Degradation
1. Acetyl-CoA:acetyl-CoA C-acetyltransferase, EC 2.3.1.9
   2 Acetyl-CoA <-> CoA + Acetoacetyl-CoA  (cytosol)
   Genes: SEQ06893.1 or SEQ06893.1

L-lysine biosynthesis I
1. L-Aspartate-4-semialdehyde hydro-lyase (adding pyruvate and cyclizing), EC 4.2.1.52
   L-Aspartate4-semialdehyde + Pyruvate -> Dihydrodipicolinate + 2 H2O + H+  (cytosol)
   Genes: SEQ06702.1

rubber biosynthesis
1. Farnesyl diphosphate:Isopentenyl diphosphate farnesyl cistransferase, EC 2.5.1.-
   Farnesyldiphosphate + Isopentenyldiphosphate -> trans,trans,cis-Geranylgeranyl diphosphate + PPi + H+  (cytosol)
   Genes: SEQ11697.1

glycerol degradation V
1. Phosphoenolpyruvate:glycerone phosphotransferase, EC 2.7.1.121
   Phosphoenolpyruvate + Glycerone <-> Pyruvate + Glycerone-phosphate  (cytosol)
   Genes: SEQ39419.1

ATP biosynthesis
1. F(1)-ATPase, EC 3.6.3.14, 7.1.2.2
   ADP [cytosol] + Phosphate [cytosol] + 4 H+ [extracellular space] <-> H2O [cytosol] + ATP [cytosol] + 3 H+ [cytosol]
   Genes: SEQ23415.1 or SEQ23453.1 or (SEQ23515.1 and SEQ23636.1 and SEQ23596.1 and SEQ23667.1 and SEQ23559.1)
2. coupling factors (F0, F1 and CF1), EC 3.6.3.14, 7.1.2.2
   ADP [cytosol] + Phosphate [cytosol] + 4 H+ [extracellular space] -> H2O [cytosol] + ATP [cytosol] + 3 H+ [cytosol]

D-Alanine metabolism
1. alanine racemase, EC 5.1.1.1
   L-Alanine <-> D-Alanine  (cytosol)
   Genes: SEP65201.1 or SEQ00968.1
2. D-AlanineD-Alanine ligase (ADP-forming), EC 6.3.2.4
   ATP + 2 D-Alanine -> ADP + Phosphate + H+ + Ala-Ala  (cytosol)
   Genes: SEP62125.1

superpathway of methylglyoxal degradation
1. D-lactate dehydrogenase, EC 1.1.-.-, 1.1.2.4, 1.1.5.-
   Ubiquinone-8 + D-Lactate -> Ubiquinol-8 + Pyruvate  (cytosol)
   Genes: SEP69234.1

ophiobolin F biosynthesis
1. geranylgeranyl-diphosphate:isopentenyl-diphosphate transtransferase, EC 2.5.1.81
   Geranylgeranyl diphosphate + Isopentenyldiphosphate -> pendp + PPi + H+  (cytosol)
   Genes: SEP61742.1

Phenylalanine metabolism
1. 4-hydroxy-2-oxopentanoate pyruvate-lyase (acetaldehyde-forming), EC 4.1.3.39
   Pyruvate + Acetaldehyde <-> 4-Hydroxy-2-oxovalerate  (cytosol)
   Genes: SEQ18018.1
2. L-Phenylalanine:2-oxoglutarate aminotransferase, EC 2.6.1.1, 2.6.1.5, 2.6.1.57
   2-Oxoglutarate + L-Phenylalanine <-> L-Glutamate + Phenylpyruvate  (cytosol)
   Genes: SEP60617.1 or SEP60617.1 or SEP68697.1 or SEQ31614.1 or SEP60588.1

Sulfur metabolism
1. adenosine 3',5'-bisphosphate,sulfite:oxidized-thioredoxin oxidoreductase (3'-phosphoadenosine-5'-phosphosulfate -forming), EC 1.8.4.8
   3-phosphoadenylylsulfate + trdrd -> Adenosine 3-5-bisphosphate + H+ + Sulfite + trdox  (cytosol)
   Genes: SEP97174.1

long-chain fatty acid activation
1. acyl-coenzyme A ligase, EC 6.2.1.3
   ATP + CoA + ocdca -> strcoa + PPi + AMP + H+  (cytosol)
   Genes: SEQ02149.1
2. acyl-coenzyme A ligase, EC 6.2.1.3
   ATP + CoA + Myristic acid -> PPi + AMP + H+ + Myristoyl-CoA  (cytosol)
   Genes: SEQ02149.1

9-decynoate biosynthesis
1. acyl-[acyl-carrier-protein] synthetase  (n-C10:0), EC 6.2.1.20
   Decanoate + ATP + ACP -> PPi + AMP + H+ + Decanoyl-ACP  (cytosol)
   Genes: SEQ26561.1 or SEP72004.1

sedoheptulose bisphosphate bypass
1. ATP:Sedoheptulose 7-phosphate 1-phosphotransferase, EC 2.7.1.11
   ATP + Sedoheptulose7-phosphate -> ADP + H+ + Sedoheptulose 1,7-bisphosphate  (cytosol)
   Genes: SEP71302.1 or SEQ15249.1 or SEP76721.1

thiamine diphosphate biosynthesis I (E. coli)
1. thiamin phosphate synthase, EC 2.5.1.3
   (2R,5Z)-4-methyl-5-[2-(phosphonatooxy)ethylidene]-2,5-dihydro-1,3-thiazole-2-carboxylate + 2 H+ + 4-Amino-2-methyl-5-diphosphomethylpyrimidine -> CO2 + PPi + Thiamine phosphate  (cytosol)
   Genes: SEP64257.1 or SEP64227.1

molybdenum cofactor biosynthesis
1. adenylyltransferase and sulfurtransferase MOCS3, EC 2.7.7.80
   Carboxyadenylated-MPT-synthases + PPi -> MPT-Synthases + ATP  (cytosol)
   Genes: SEQ20368.1

thiazole biosynthesis II (aerobic bacteria)
1. ATP:[ThiS] adenylyltransferase, EC 2.7.7.73, 2.7.7.M15
   Adenylated-ThiS-Proteins + PPi -> ATP + C-terminal Gly-Gly residue  (cytosol)
   Genes: SEP64354.1
2. thiazole synthase, EC 2.8.1.10
   C-terminal Gly-Gly residue + 2 H2O + H+ + (2R,5Z)-4-methyl-5-[2-(phosphonatooxy)ethylidene]-2,5-dihydro-1,3-thiazole-2-carboxylate -> Iminoglycine + C-terminal Gly-NH-CH(2)-C(O)SH residue + 1-deoxy-D-xylulose5-phosphate  (cytosol)
   Genes: SEP64320.1

thiazole biosynthesis I (facultative anaerobic bacteria)
1. rxn42709_c0, EC 4.1.99.19
   NADPH + S-Adenosyl-L-methionine + L-Tyrosine <-> p-Cresol + NADP + L-Methionine + 5'-Deoxyadenosine + Iminoglycine  (cytosol)
   Genes: SEP64291.1

methylerythritol phosphate pathway I
1. rxn43581_c0, EC 1.17.7.3
   Oxidized-flavodoxins + H2O + 1-Hydroxy-2-methyl-2-butenyl 4-diphosphate <-> Reduced-flavodoxins + 2 H+ + 2-C-methyl-D-erythritol2-4-cyclodiphosphate  (cytosol)
   Genes: SEQ11573.1

glycogen degradation I
1. maltodextrin phosphorylase, EC 2.4.1.1
   Phosphate + Maltotetraose -> Glucose-1-phosphate + Amylotriose  (cytosol)
   Genes: SEQ27766.1 or SEQ06919.1

Lysine degradation
1. 6-Amino-2-oxohexanoate cyclation
   2-Oxo-6-aminocaproate -> delta1-Piperideine-2-carboxylate + H2O + H+  (cytosol)

Tryptophan metabolism
1. rxn02989
   2-Amino-3-carboxymuconate semialdehyde -> H2O + Quinolinate  (cytosol)

L-lysine degradation VII
1. RXN-8243
   H2O2 + 2-Oxo-6-aminocaproate -> 5-Aminopentanoate + H2O + CO2  (cytosol)

poly(ribitol phosphate) wall teichoic acid biosynthesis I (B. subtilis)
1. UDP-N-acetyl-D-mannosamine:N-acetyl-beta-D-glucosaminyldiphosphoundecaprenol beta-1,4-N-acetylmannosaminyltransferase, EC 2.4.1.187
   UDP-N-acetyl-D-mannosamine + Undecaprenyl diphospho N-acetyl-glucosamine -> UDP + N-Acetyl-beta-D-mannosaminyl-1,4-N-acetyl-D- glucosaminyldiphosphoundecaprenol  (cytosol)

enterobacterial common antigen biosynthesis
1. UDP-N-acetyl-D-glucosamine:undecaprenyl-phosphate N-acetyl-D-glucosamine phosphotransferase, EC 2.7.8.33
   UDP-N-acetylglucosamine + Undecaprenylphosphate -> UMP + Undecaprenyl diphospho N-acetyl-glucosamine  (cytosol)

pyridoxal 5'-phosphate biosynthesis II
1. pyridoxal 5'-phosphate synthase (glutamine hydrolyzing), EC 4.3.3.6
   L-Glutamine + ribose-5-phosphate + Glyceraldehyde3-phosphate -> 3 H2O + Phosphate + Pyridoxal phosphate + L-Glutamate + H+  (cytosol)

Tyrosine metabolism
1. L-tyrosine:pyruvate aminotransferase, EC 2.6.1.58
   Pyruvate + L-Tyrosine -> L-Alanine + p-hydroxyphenylpyruvate  (cytosol)

mixed acid fermentation
1. phosphate:oxaloacetate carboxy-lyase (phosphorylating), EC 4.1.1.31
   Phosphate + Oxaloacetate -> Phosphoenolpyruvate + H2CO3  (cytosol)